Peptidoglycan biosynthesis - Rahnella aceris ZF458
KEGG pathway race00550
Organism: Rahnella aceris ZF458 (Prokaryotes > Bacteria > Enterobacteria > Rahnella)
The steps and any description are KEGG's general ones. This genome's genes are matched to them by orthology.
Class: Metabolism > Glycan biosynthesis and metabolism

Peptidoglycan is a macromolecule made of long aminosugar strands cross-linked by short peptides. It forms the cell wall in bacteria surrounding the cytoplasmic membrane. The glycan strands are typically comprised of repeating N-acetylglucosamine (GlcNAc) and N-acetylmuramic acid (MurNAc) disaccharides. Each MurNAc is linked to a peptide of three to five amino acid residues. Disaccharide subunits are first assembled on the cytoplasmic side of the bacterial membrane on a polyisoprenoid anchor (lipid I and II). Polymerization of disaccharide subunits by transglycosylases and cross-linking of glycan strands by transpeptidases occur on the other side of the membrane. Bacterial cell wall biosynthesis inhibitors form a major class of antibiotics.

Reactions:
- UDP-N-acetyl-alpha-D-glucosamine => UDP-N-acetyl-3-(1-carboxyvinyl)-D-glucosamine. Phosphoenolpyruvate + UDP-N-acetyl-alpha-D-glucosamine <=> UDP-N-acetyl-3-(1-carboxyvinyl)-D-glucosamine + Orthophosphate (R00660, EC 2.5.1.7). Catalysed by UDP-N-acetylglucosamine 1-carboxyvinyltransferase: murA (JHW33_14160).
- UDP-N-acetyl-3-(1-carboxyvinyl)-D-glucosamine => UDP-N-acetylmuramate. UDP-N-acetylmuramate + NAD+ <=> UDP-N-acetyl-3-(1-carboxyvinyl)-D-glucosamine + NADH + H+ (R03191, EC 1.3.1.98). Catalysed by UDP-N-acetylmuramate dehydrogenase: murB (JHW33_15090).
- UDP-N-acetylmuramate => UDP-N-acetylmuramoyl-L-alanine. ATP + UDP-N-acetylmuramate + L-Alanine <=> ADP + Orthophosphate + UDP-N-acetylmuramoyl-L-alanine (R03193, EC 6.3.2.8). Catalysed by UDP-N-acetylmuramate--alanine ligase: murC (JHW33_12850).
- UDP-N-acetylmuramoyl-L-alanine => UDP-N-acetylmuramoyl-L-alanyl-D-glutamate. ATP + UDP-N-acetylmuramoyl-L-alanine + D-Glutamate <=> ADP + Orthophosphate + UDP-N-acetylmuramoyl-L-alanyl-D-glutamate (R02783, EC 6.3.2.9). Catalysed by UDP-N-acetylmuramoylalanine--D-glutamate ligase: murD (JHW33_12865).
- UDP-N-acetylmuramoyl-L-alanyl-gamma-D-glutamyl-L-lysine + D-Alanyl-D-alanine => UDPMurNAc(oyl-L-Ala-D-gamma-Glu-L-Lys-D-Ala-D-Ala). ATP + UDP-N-acetylmuramoyl-L-alanyl-gamma-D-glutamyl-L-lysine + D-Alanyl-D-alanine <=> ADP + Orthophosphate + UDPMurNAc(oyl-L-Ala-D-gamma-Glu-L-Lys-D-Ala-D-Ala) (R04573, EC 6.3.2.10). Catalysed by UDP-N-acetylmuramoyl-tripeptide--D-alanyl-D-alanine ligase: murF (JHW33_12875).
- UDPMurNAc(oyl-L-Ala-D-gamma-Glu-L-Lys-D-Ala-D-Ala) + di-trans,poly-cis-Undecaprenyl phosphate => MurAc(oyl-L-Ala-D-gamma-Glu-L-Lys-D-Ala-D-Ala)-diphospho-undecaprenol. UDPMurNAc(oyl-L-Ala-D-gamma-Glu-L-Lys-D-Ala-D-Ala) + di-trans,poly-cis-Undecaprenyl phosphate <=> UMP + MurAc(oyl-L-Ala-D-gamma-Glu-L-Lys-D-Ala-D-Ala)-diphospho-undecaprenol (R05629, EC 2.7.8.13). Catalysed by phospho-N-acetylmuramoyl-pentapeptide-transferase: mraY (JHW33_12870).
- MurAc(oyl-L-Ala-D-gamma-Glu-L-Lys-D-Ala-D-Ala)-diphospho-undecaprenol => Undecaprenyl-diphospho-N-acetylmuramoyl-(N-acetylglucosamine)-L-alanyl-gamma-D-glutamyl-L-lysyl-D-alanyl-D-alanine. MurAc(oyl-L-Ala-D-gamma-Glu-L-Lys-D-Ala-D-Ala)-diphospho-undecaprenol + UDP-N-acetyl-alpha-D-glucosamine <=> Undecaprenyl-diphospho-N-acetylmuramoyl-(N-acetylglucosamine)-L-alanyl-gamma-D-glutamyl-L-lysyl-D-alanyl-D-alanine + UDP (R05662, EC 2.4.1.227). Catalysed by UDP-N-acetylglucosamine--N-acetylmuramyl-(pentapeptide) pyrophosphoryl-undecaprenol N-acetylglucosamine transferase: murG (JHW33_12855).
- UDP-N-acetylmuramoyl-L-alanyl-D-glutamate => UDP-N-acetylmuramoyl-L-alanyl-gamma-D-glutamyl-meso-2,6-diaminopimelate. ATP + UDP-N-acetylmuramoyl-L-alanyl-D-glutamate + meso-2,6-Diaminoheptanedioate <=> ADP + Orthophosphate + UDP-N-acetylmuramoyl-L-alanyl-gamma-D-glutamyl-meso-2,6-diaminopimelate (R02788, EC 6.3.2.13). Catalysed by UDP-N-acetylmuramoyl-L-alanyl-D-glutamate--2,6-diaminopimelate ligase: murE (JHW33_12880).
- UDP-N-acetylmuramoyl-L-alanyl-gamma-D-glutamyl-meso-2,6-diaminopimelate + D-Alanyl-D-alanine => UDP-N-acetylmuramoyl-L-alanyl-D-glutamyl-6-carboxy-L-lysyl-D-alanyl-D-alanine. ATP + UDP-N-acetylmuramoyl-L-alanyl-gamma-D-glutamyl-meso-2,6-diaminopimelate + D-Alanyl-D-alanine <=> ADP + Orthophosphate + UDP-N-acetylmuramoyl-L-alanyl-D-glutamyl-6-carboxy-L-lysyl-D-alanyl-D-alanine (R04617, EC 6.3.2.10). Catalysed by UDP-N-acetylmuramoyl-tripeptide--D-alanyl-D-alanine ligase: murF.
- UDP-N-acetylmuramoyl-L-alanyl-D-glutamyl-6-carboxy-L-lysyl-D-alanyl-D-alanine + di-trans,poly-cis-Undecaprenyl phosphate => Undecaprenyl-diphospho-N-acetylmuramoyl-L-alanyl-D-glutamyl-meso-2,6-diaminopimeloyl-D-alanyl-D-alanine. UDP-N-acetylmuramoyl-L-alanyl-D-glutamyl-6-carboxy-L-lysyl-D-alanyl-D-alanine + di-trans,poly-cis-Undecaprenyl phosphate <=> UMP + Undecaprenyl-diphospho-N-acetylmuramoyl-L-alanyl-D-glutamyl-meso-2,6-diaminopimeloyl-D-alanyl-D-alanine (R05630, EC 2.7.8.13). Catalysed by phospho-N-acetylmuramoyl-pentapeptide-transferase: mraY.
- Undecaprenyl-diphospho-N-acetylmuramoyl-L-alanyl-D-glutamyl-meso-2,6-diaminopimeloyl-D-alanyl-D-alanine => Undecaprenyl-diphospho-N-acetylmuramoyl-(N-acetylglucosamine)-L-alanyl-D-glutamyl-meso-2,6-diaminopimeloyl-D-alanyl-D-alanine. Undecaprenyl-diphospho-N-acetylmuramoyl-L-alanyl-D-glutamyl-meso-2,6-diaminopimeloyl-D-alanyl-D-alanine + UDP-N-acetyl-alpha-D-glucosamine <=> Undecaprenyl-diphospho-N-acetylmuramoyl-(N-acetylglucosamine)-L-alanyl-D-glutamyl-meso-2,6-diaminopimeloyl-D-alanyl-D-alanine + UDP (R05032, EC 2.4.1.227). Catalysed by UDP-N-acetylglucosamine--N-acetylmuramyl-(pentapeptide) pyrophosphoryl-undecaprenol N-acetylglucosamine transferase: murG.
- UDP-N-acetyl-3-(1-carboxyvinyl)-D-glucosamine => UDP-N-acetylmuramate. UDP-N-acetylmuramate + NADP+ <=> UDP-N-acetyl-3-(1-carboxyvinyl)-D-glucosamine + NADPH + H+ (R03192, EC 1.3.1.98). Catalysed by UDP-N-acetylmuramate dehydrogenase: murB.
- D-Alanine <=> D-Alanyl-D-alanine. ATP + 2 D-Alanine <=> ADP + Orthophosphate + D-Alanyl-D-alanine (R01150, EC 6.3.2.4). Catalysed by D-alanine-D-alanine ligase: ddlA (JHW33_09510), JHW33_12845.
- trans,trans-Farnesyl diphosphate => di-trans,poly-cis-Undecaprenyl diphosphate. trans,trans-Farnesyl diphosphate + 8 Isopentenyl diphosphate <=> di-trans,poly-cis-Undecaprenyl diphosphate + 8 Diphosphate (R06447, EC 2.5.1.31). Catalysed by undecaprenyl diphosphate synthase: ispU (JHW33_21025).
- di-trans,poly-cis-Undecaprenyl diphosphate => di-trans,poly-cis-Undecaprenyl phosphate. di-trans,poly-cis-Undecaprenyl diphosphate + H2O <=> di-trans,poly-cis-Undecaprenyl phosphate + Orthophosphate (R05627, EC 3.6.1.27). Catalysed by undecaprenyl-diphosphatase: bacA (JHW33_19695); undecaprenyl-diphosphatase: ybjG (JHW33_04370).

Other genes on the map:
- JHW33_01015: peptidoglycan synthase [K03587; EC 3.4.16.4]
- JHW33_04360: serine hydrolase [K07258; EC 3.4.16.4]
- JHW33_05620: serine hydrolase [K07258; EC 3.4.16.4]
- mrdA (JHW33_10255): peptidoglycan DD-transpeptidase MrdA [K05515; EC 3.4.16.4]
- mrdB (JHW33_10260): peptidoglycan glycosyltransferase MrdB [K05837; EC 2.4.99.28]
- dacA (JHW33_10270): D-alanyl-D-alanine carboxypeptidase DacA [K07258; EC 3.4.16.4]
- mrcB (JHW33_12510): bifunctional glycosyl transferase/transpeptidase [K05365; EC 2.4.99.28, 3.4.16.4]
- ftsW (JHW33_12860): cell division protein FtsW [K03588; EC 2.4.99.28]
- JHW33_12885: peptidoglycan glycosyltransferase FtsI [K03587; EC 3.4.16.4]
- mtgA (JHW33_14100): monofunctional biosynthetic peptidoglycan transglycosylase [K03814; EC 2.4.99.28]
- pbpC (JHW33_17835): penicillin-binding protein 1C [K05367; EC 2.4.99.28]
- mrcA (JHW33_17910): peptidoglycan glycosyltransferase/peptidoglycan DD-transpeptidase MrcA [K05366; EC 2.4.99.28, 3.4.16.4]
- dacB (JHW33_19020): serine-type D-Ala-D-Ala carboxypeptidase [K07259; EC 3.4.16.4, 3.4.21.-]
- JHW33_20635: M15 family metallopeptidase [K07260; EC 3.4.17.14]
- mrdA (JHW33_21800): penicillin-binding protein 2 [K05515; EC 3.4.16.4]

Compounds on the reference map, across all species:
UDP-N-acetyl-alpha-D-glucosamine; D-Alanine; trans,trans-Farnesyl diphosphate; UDP-N-acetylmuramoyl-L-alanyl-D-glutamate; D-Alanyl-D-alanine; UDP-N-acetylmuramate; UDP-N-acetylmuramoyl-L-alanine; di-trans,poly-cis-Undecaprenyl diphosphate; UDP-N-acetyl-3-(1-carboxyvinyl)-D-glucosamine; UDPMurNAc(oyl-L-Ala-D-gamma-Glu-L-Lys-D-Ala-D-Ala); MurAc(oyl-L-Ala-D-gamma-Glu-L-Lys-D-Ala-D-Ala)-diphospho-undecaprenol; UDP-N-acetylmuramoyl-L-alanyl-gamma-D-glutamyl-meso-2,6-diaminopimelate; UDP-N-acetylmuramoyl-L-alanyl-D-glutamyl-6-carboxy-L-lysyl-D-alanyl-D-alanine; UDP-N-acetylmuramoyl-L-alanyl-gamma-D-glutamyl-L-lysine; Undecaprenyl-diphospho-N-acetylmuramoyl-(N-acetylglucosamine)-L-alanyl-gamma-D-glutamyl-L-lysyl-D-alanyl-D-alanine; Undecaprenyl-diphospho-N-acetylmuramoyl-(N-acetylglucosamine)-L-alanyl-D-isoglutaminyl-L-lysyl-D-alanyl-D-alanine; Undecaprenyl-diphospho-N-acetylmuramoyl-(N-acetylglucosamine)-L-alanyl-D-isoglutaminyl-L-lysyl-(glycyl)5-D-alanyl-D-alanine; Crosslinked peptidoglycan; Undecaprenyl-diphospho-N-acetylmuramoyl-L-alanyl-D-glutamyl-meso-2,6-diaminopimeloyl-D-alanyl-D-alanine; Undecaprenyl-diphospho-N-acetylmuramoyl-(N-acetylglucosamine)-L-alanyl-D-glutamyl-meso-2,6-diaminopimeloyl-D-alanyl-D-alanine; Undecaprenyl-diphospho-N-acetylmuramoyl-(N-acetylglucosamine)-L-alanyl-D-isoglutaminyl-L-lysyl-(glycyl)-D-alanyl-D-alanine; Undecaprenyl-diphospho-N-acetylmuramoyl-(N-acetylglucosamine)-L-alanyl-D-isoglutaminyl-L-lysyl-(glycyl)3-D-alanyl-D-alanine; Undecaprenyl-diphospho-N-acetylmuramoyl-(N-acetylglucosamine)-L-alanyl-gamma-D-glutamyl-L-lysyl-(L-alanyl-L-alanyl)-D-alanyl-D-alanine; Undecaprenyl-diphospho-N-acetylmuramoyl-(N-acetylglucosamine)-L-alanyl-gamma-D-glutamyl-L-lysyl-(L-alanyl)-D-alanyl-D-alanine; di-trans,poly-cis-Undecaprenyl phosphate; di-trans,poly-cis-Undecaprenol; UDP-N-acetyl-alpha-D-muramoyl-L-alanyl-L-glutamate

Related pathways:
- D-Amino acid metabolism; Amino sugar and nucleotide sugar metabolism; Terpenoid backbone biosynthesis
